AGORA2 Raoultella ornithinolytica B6: Cholesterol metabolism
Organism: Raoultella ornithinolytica B6
4 reactions and 3 genes.

1. Dimethylallyltranstransferase, EC 2.5.1.1
   Dimethylallyl diphosphate + Isopentenyl diphosphate -> Geranyl diphosphate + Diphosphate  (cytosol)
   Genes: unknown gene and BN1645_RS22615 and unknown gene and BN1645_RS14615

2. Geranyltranstransferase, EC 2.5.1.10
   Geranyl diphosphate + Isopentenyl diphosphate -> Farnesyl diphosphate + Diphosphate  (cytosol)
   Genes: unknown gene and BN1645_RS22615 and unknown gene and BN1645_RS14615

3. Farnesyltranstransferase, EC 2.5.1.29
   Farnesyl diphosphate + Isopentenyl diphosphate -> 2-trans,6-trans,10-trans-geranylgeranyl diphosphate(3-) + Diphosphate  (cytosol)
   Genes: BN1645_RS22615

4. Farnesyltranstransferase (Trans, Trans, Cis-Geranylgeranyl Diphosphate-Generating), EC 2.5.1.-
   Farnesyl diphosphate + Isopentenyl diphosphate -> Diphosphate + trans,trans,cis-Geranylgeranyl diphosphate  (cytosol)
   Genes: BN1645_RS15490

Genes: BN1645_RS22615, BN1645_RS14615, BN1645_RS15490